Aminoacyl-tRNA biosynthesis - Streptomyces sp. BRB040
KEGG pathway stbr00970
Organism: Streptomyces sp. BRB040 (Prokaryotes > Bacteria > Actinomycetota > Streptomyces)
Derived from the reference map by orthology, which does not show that the pathway is active here.
Only part of this genome's gene assignments is listed here.
Class: Genetic Information Processing > Translation

Reactions
  L-Tyrosine => L-Tyrosyl-tRNA(Tyr). ATP + L-Tyrosine + tRNA(Tyr) <=> AMP + Diphosphate + L-Tyrosyl-tRNA(Tyr) (R02918, EC 6.1.1.1). Catalysed by tyrosyl-tRNA synthetase: tyrS (ABDE16_28200).
  L-Alanine => L-Alanyl-tRNA. ATP + L-Alanine + tRNA(Ala) <=> AMP + Diphosphate + L-Alanyl-tRNA (R03038, EC 6.1.1.7). Catalysed by alanyl-tRNA synthetase: alaS (ABDE16_30285).
  L-Arginine => L-Arginyl-tRNA(Arg). ATP + L-Arginine + tRNA(Arg) <=> AMP + Diphosphate + L-Arginyl-tRNA(Arg) (R03646, EC 6.1.1.19). Catalysed by arginyl-tRNA synthetase: nrtL (ABDE16_11600), argS (ABDE16_16080).
  L-Asparaginyl-tRNA(Asn) => L-Aspartyl-tRNA(Asn). L-Asparaginyl-tRNA(Asn) + L-Glutamate + Orthophosphate + ADP <=> L-Aspartyl-tRNA(Asn) + L-Glutamine + ATP + H2O (R04212, EC 6.3.5.6). Catalysed by aspartyl-tRNA(Asn)/glutamyl-tRNA(Gln) amidotransferase subunit A: gatA (ABDE16_10890); aspartyl-tRNA(Asn)/glutamyl-tRNA(Gln) amidotransferase subunit B: gatB (ABDE16_10880); aspartyl-tRNA(Asn)/glutamyl-tRNA(Gln) amidotransferase subunit C: gatC (ABDE16_10895).
  L-Cysteine => L-Cysteinyl-tRNA(Cys). ATP + L-Cysteine + tRNA(Cys) <=> AMP + Diphosphate + L-Cysteinyl-tRNA(Cys) (R03650, EC 6.1.1.16). Catalysed by cysteinyl-tRNA synthetase: cysS (ABDE16_19865).
  Glutaminyl-tRNA => L-Glutamyl-tRNA(Gln). Glutaminyl-tRNA + L-Glutamate + Orthophosphate + ADP <=> L-Glutamyl-tRNA(Gln) + L-Glutamine + ATP + H2O (R03905, EC 6.3.5.7). Catalysed by aspartyl-tRNA(Asn)/glutamyl-tRNA(Gln) amidotransferase subunit A: gatA; aspartyl-tRNA(Asn)/glutamyl-tRNA(Gln) amidotransferase subunit B: gatB; aspartyl-tRNA(Asn)/glutamyl-tRNA(Gln) amidotransferase subunit C: gatC.
  L-Histidine => L-Histidyl-tRNA(His). ATP + L-Histidine + tRNA(His) <=> AMP + Diphosphate + L-Histidyl-tRNA(His) (R03655, EC 6.1.1.21). Catalysed by histidyl-tRNA synthetase: hisS (ABDE16_30250).
  L-Isoleucine => L-Isoleucyl-tRNA(Ile). ATP + L-Isoleucine + tRNA(Ile) <=> AMP + Diphosphate + L-Isoleucyl-tRNA(Ile) (R03656, EC 6.1.1.5). Catalysed by isoleucyl-tRNA synthetase: ileS (ABDE16_26765).
  L-Leucine => L-Leucyl-tRNA. ATP + L-Leucine + tRNA(Leu) <=> AMP + Diphosphate + L-Leucyl-tRNA (R03657, EC 6.1.1.4). Catalysed by leucyl-tRNA synthetase: leuS (ABDE16_24235).
  L-Lysine => L-Lysyl-tRNA. ATP + L-Lysine + tRNA(Lys) <=> AMP + Diphosphate + L-Lysyl-tRNA (R03658, EC 6.1.1.6). Catalysed by lysyl-tRNA synthetase, class I: lysS (ABDE16_16075).
  L-Methionine => L-Methionyl-tRNA. ATP + L-Methionine + tRNA(Met) <=> AMP + Diphosphate + L-Methionyl-tRNA (R03659, EC 6.1.1.10). Catalysed by methionyl-tRNA synthetase: metG (ABDE16_17545).
  L-Phenylalanine => L-Phenylalanyl-tRNA(Phe). ATP + L-Phenylalanine + tRNA(Phe) <=> AMP + Diphosphate + L-Phenylalanyl-tRNA(Phe) (R03660, EC 6.1.1.20). Catalysed by phenylalanyl-tRNA synthetase alpha chain: pheS (ABDE16_29775); phenylalanyl-tRNA synthetase beta chain: pheT (ABDE16_29780).
  L-Serine => L-Seryl-tRNA(Ser). ATP + L-Serine + tRNA(Ser) <=> AMP + Diphosphate + L-Seryl-tRNA(Ser) (R03662, EC 6.1.1.11). Catalysed by seryl-tRNA synthetase: serS (ABDE16_30505).
  L-Threonine => L-Threonyl-tRNA(Thr). ATP + L-Threonine + tRNA(Thr) <=> AMP + Diphosphate + L-Threonyl-tRNA(Thr) (R03663, EC 6.1.1.3). Catalysed by threonyl-tRNA synthetase: thrS (ABDE16_00075), thrS (ABDE16_30140).
  L-Tryptophan => L-Tryptophanyl-tRNA(Trp). ATP + L-Tryptophan + tRNA(Trp) <=> AMP + Diphosphate + L-Tryptophanyl-tRNA(Trp) (R03664, EC 6.1.1.2). Catalysed by tryptophanyl-tRNA synthetase: trpS (ABDE16_14760), trpS (ABDE16_16220).
  L-Aspartate => L-Aspartyl-tRNA(Asp). tRNA(Asp) + L-Aspartate + ATP <=> L-Aspartyl-tRNA(Asp) + Diphosphate + AMP (R05577, EC 6.1.1.12). Catalysed by aspartyl-tRNA synthetase: aspS (ABDE16_17555).
  L-Glutamate => L-Glutamyl-tRNA(Glu). tRNA(Glu) + L-Glutamate + ATP <=> L-Glutamyl-tRNA(Glu) + Diphosphate + AMP (R05578, EC 6.1.1.17). Catalysed by glutamyl-tRNA synthetase: gltX (ABDE16_10195).
  L-Serine => L-Seryl-tRNA(Sec). ATP + L-Serine + tRNA(Sec) <=> AMP + Diphosphate + L-Seryl-tRNA(Sec) (R08218, EC 6.1.1.11). Catalysed by seryl-tRNA synthetase: serS.
  L-Seryl-tRNA(Sec) => L-Selenocysteinyl-tRNA(Sec). L-Seryl-tRNA(Sec) + Selenophosphoric acid <=> L-Selenocysteinyl-tRNA(Sec) + Orthophosphate (R08219, EC 2.9.1.1). Catalysed by L-seryl-tRNA(Ser) seleniumtransferase: selA (ABDE16_03810).

Other genes on the map
  ABDE16_30030: tRNA-Cys [K14222]
  ABDE16_10175: tRNA-Glu [K14224]
  ABDE16_03800: tRNA-Sec [K14238]
